reductive acetyl coenzyme A pathway I (homoacetogenic bacteria) in an organism or community that the file does not name
Subsystem of MGYG000308428.gff (ParkinsonLab/ChickenGIT_modeling), a genome-scale metabolic model of an organism or community that the file does not name. It holds 3 reactions and 2 genes.

- ATP + Formate + Tetrahydrofolate -> Phosphate + ADP + 10-Formyltetrahydrofolate in the cytosol. Formate:tetrahydrofolate ligase (ADP-forming) (EC 6.3.4.3), encoded by MGYG000308428_23_15531_17108.
- H2O + 5-10-Methenyltetrahydrofolate <-> H+ + 10-Formyltetrahydrofolate in the cytosol. 5,10-Methenyltetrahydrofolate 5-hydrolase(decyclizing) (EC 3.5.4.9), encoded by MGYG000308428_10_17788_18594.
- NADP + 5-10-Methylenetetrahydrofolate <-> NADPH + 5-10-Methenyltetrahydrofolate in the cytosol. 5,10-methylenetetrahydrofolate:NADP+ oxidoreductase (EC 1.5.1.5), encoded by MGYG000308428_10_17788_18594.

Genes: MGYG000308428_23_15531_17108, MGYG000308428_10_17788_18594